Cardiolipin Biosynthesis CL(a-13:0/i-21:0/a-13:0/a-25:0)[rac] (SMP0580529)

Organism: Bos taurus
Category: Metabolite Pathway / Metabolic
Propagated by homology from SMP0481387

Reactions among these elements
1. Dihydroxyacetone phosphate + NADH => Glycerol 3-phosphate + NAD; enzyme: Glycerol-3-phosphate dehydrogenase [NAD(+)], cytoplasmic (GPD1)
2. Anteisotridecanoyl-CoA + Glycerol 3-phosphate => Coenzyme A + LysoPA(a-13:0/0:0); enzyme: Glycerol-3-phosphate acyltransferase
3. LysoPA(a-13:0/0:0) + Isoheneicosanoyl-CoA => PA(a-13:0/i-21:0) + Coenzyme A; enzyme: 1-Acyl-sn-glycerol-3-phosphate acyltransferase epsilon
4. Cytidine triphosphate + PA(a-13:0/i-21:0) => Pyrophosphate + CDP-DG(a-13:0/i-21:0); enzyme: Phosphatidate cytidylyltransferase 2
5. CDP-DG(a-13:0/i-21:0) + Glycerol 3-phosphate => PGP(a-13:0/i-21:0) + Cytidine monophosphate; enzyme: CDP-diacylglycerol--glycerol-3-phosphate 3-phosphatidyltransferase, mitochondrial

Proteins
Glycerol-3-phosphate dehydrogenase [NAD(+)], cytoplasmic (GPD1, Q5EA88); Glycerol-3-phosphate dehydrogenase [NAD(+)], cytoplasmic (GPD1, Q2HJE6); Phosphatidate cytidylyltransferase 2 (CDS2, A0JNC1); CDP-diacylglycerol--glycerol-3-phosphate 3-phosphatidyltransferase, mitochondrial (PGS1, Q2KJ28); Glycerol-3-phosphate acyltransferase; 1-Acyl-sn-glycerol-3-phosphate acyltransferase epsilon; Phosphatidylglycerophosphatase and protein-tyrosine phosphatase 1; Cardiolipin synthase

Genes in the diagram
GPAM, AGPAT4, PTPMT1, CRLS1

Metabolites
Anteisotridecanoyl-CoA; CDP-DG(a-13:0/a-25:0); CDP-DG(a-13:0/i-21:0); Coenzyme A; Cytidine monophosphate; Cytidine triphosphate; Dihydroxyacetone phosphate; Glycerol 3-phosphate; Hydrogen Ion; Isoheneicosanoyl-CoA; LysoPA(a-13:0/0:0); NAD; NADH; PA(a-13:0/i-21:0); PG(16:0/16:0); PGP(a-13:0/i-21:0); Phosphate; Pyrophosphate; Water

Description
Cardiolipin (CL) is an important component of the inner mitochondrial membrane where it constitutes about 20% of the total lipid composition. It is essential for the optimal function of numerous enzymes that are involved in mitochondrial energy metabolism (Wikipedia). Cardiolipin biosynthesis occurs mainly in the mitochondria, but there also exists an alternative synthesis route for CDP-diacylglycerol that takes place in the endoplasmic reticulum. This second route may supplement this pathway. All membrane-localized enzymes are coloured dark green in the image. First, dihydroxyacetone phosphate (or glycerone phosphate) from glycolysis is used by the cytosolic enzyme glycerol-3-phosphate dehydrogenase [NAD(+)] to synthesize sn-glycerol 3-phosphate. Second, the mitochondrial outer membrane enzyme glycerol-3-phosphate acyltransferase esterifies an acyl-group to the sn-1 position of sn-glycerol 3-phosphate to form 1-acyl-sn-glycerol 3-phosphate (lysophosphatidic acid or LPA). Third, the enzyme 1-acyl-sn-glycerol-3-phosphate acyltransferase converts LPA into phosphatidic acid (PA or 1,2-diacyl-sn-glycerol 3-phosphate) by esterifying an acyl-group to the sn-2 position of the glycerol backbone. PA is then transferred to the inner mitochondrial membrane to continue cardiolipin synthesis. Fourth, magnesium-dependent phosphatidate cytidylyltransferase catalyzes the conversion of PA into CDP-diacylglycerol. Fifth, CDP-diacylglycerol--glycerol-3-phosphate 3-phosphatidyltransferase synthesizes phosphatidylglycerophosphate (PGP). Sixth, phosphatidylglycerophosphatase and protein-tyrosine phosphatase dephosphorylates PGP to form phosphatidylglycerol (PG). Last, cardiolipin synthase catalyzes the synthesis of cardiolipin by transferring a phosphatidyl group from a second CDP-diacylglycerol to PG. It requires a divalent metal cation cofactor.

References
PMID 16305752, PMID 16276094, PMID 19393038